KBase model GCF_000092105.1: Pentose and glucuronate interconversions
Organism: Planctopirus limnophila DSM 3776
5 reactions and 5 genes.
The model file names no subsystems; reactions are grouped by the subsystem or pathway that their identifiers have in BiGG, VMH, KEGG or MetaCyc, so a group may be only a fragment of its pathway.

1. D-xylose aldose-ketose-isomerase, EC 5.3.1.5
   Xylose <-> D-Lyxulose  (cytosol)
   Genes: PLIM_RS06650
   KEGG R01432

2. ATP:D-xylulose 5-phosphotransferase, EC 2.7.1.17
   ATP + D-Lyxulose <-> ADP + H+ + D-Xylulose5-phosphate  (cytosol)
   Genes: PLIM_RS03835
   KEGG R01639

3. 2,5-dioxopentanoate:NADP+ 5-oxidoreductase, EC 1.2.1.26, 1.2.1.3
   H2O + NADP + 2,5-Dioxopentanoate -> NADPH + 2-Oxoglutarate + 2 H+  (cytosol)
   Genes: PLIM_RS07645
   KEGG R00264

4. ATP:L-xylulose 1-phosphotransferase, EC 2.7.1.5
   ATP + L-Lyxulose <-> ADP + H+ + L-Xylulose 1-phosphate  (cytosol)
   Genes: PLIM_RS17595
   KEGG R01902

5. D-Mannonate:NAD+ 5-oxidoreductase, EC 1.1.1.57
   NAD + D-Mannonate <-> NADH + H+ + D-Fructuronate  (cytosol)
   Genes: PLIM_RS10825
   KEGG R02454